cellulose degradation II (fungi) in an organism or community that the file does not name
Subsystem of filtered-Reactions.tbl (DriesClose/Validation-PaRMMoSaHN), a genome-scale metabolic model of an organism or community that the file does not name. It holds 16 reactions and 9 genes.

1. cellobiose glucohydrolase, EC 3.2.1.21
   H2O + CELB → 2 beta-D-Glucose  (cytosol)
   Genes: KDHFCO_01005 or KDHFCO_02295 or KDHFCO_03965 or KDHFCO_05010 or KDHFCO_05015 or KDHFCO_05270 or KDHFCO_05495 or KDHFCO_07585 or KDHFCO_09030

2. cellobiose glucohydrolase, EC 3.2.1.21
   H2O + CELB → 2 D-Glucose  (cytosol)
   Genes: KDHFCO_01005 or KDHFCO_02295 or KDHFCO_03965 or KDHFCO_05010 or KDHFCO_05015 or KDHFCO_05270 or KDHFCO_05495 or KDHFCO_07585 or KDHFCO_09030

3. beta-glucosidase (methyl-alpha-D-glucoside), EC 3.2.1.21
   H2O + alpha-Methyl-D-glucoside ⇌ D-Glucose + Methanol  (cytosol)
   Genes: KDHFCO_01005 or KDHFCO_02295 or KDHFCO_03965 or KDHFCO_05010 or KDHFCO_05015 or KDHFCO_05270 or KDHFCO_05495 or KDHFCO_07585 or KDHFCO_09030

4. beta-glucosidase, EC 3.2.1.21
   H2O + beta-Methylglucoside ⇌ D-Glucose + Methanol  (cytosol)
   Genes: KDHFCO_01005 or KDHFCO_02295 or KDHFCO_03965 or KDHFCO_05010 or KDHFCO_05015 or KDHFCO_05270 or KDHFCO_05495 or KDHFCO_07585 or KDHFCO_09030

5. beta-D-Glucosyl-2-coumarinate glucohydrolase, EC 3.2.1.21
   H2O + beta-D-Glucosyl-2-coumarinate → D-Glucose + 2-Coumarinate  (cytosol)
   Genes: KDHFCO_01005 or KDHFCO_02295 or KDHFCO_03965 or KDHFCO_05010 or KDHFCO_05015 or KDHFCO_05270 or KDHFCO_05495 or KDHFCO_07585 or KDHFCO_09030

6. D-Glucoside glucohydrolase, EC 3.2.1.21
   H2O + D-Glucoside → D-Glucose + ROH  (cytosol)
   Genes: KDHFCO_01005 or KDHFCO_02295 or KDHFCO_03965 or KDHFCO_05010 or KDHFCO_05015 or KDHFCO_05270 or KDHFCO_05495 or KDHFCO_07585 or KDHFCO_09030

7. Cyanoglycoside glucohydrolase, EC 3.2.1.21
   H2O + Cyanoglycoside → D-Glucose + Cyanohydrin  (cytosol)
   Genes: KDHFCO_01005 or KDHFCO_02295 or KDHFCO_03965 or KDHFCO_05010 or KDHFCO_05015 or KDHFCO_05270 or KDHFCO_05495 or KDHFCO_07585 or KDHFCO_09030

8. cellobiose glucohydrolase, EC 3.2.1.21
   H2O + beta-Cellobiose → 2 beta-D-Glucose  (cytosol)
   Genes: KDHFCO_01005 or KDHFCO_02295 or KDHFCO_03965 or KDHFCO_05010 or KDHFCO_05015 or KDHFCO_05270 or KDHFCO_05495 or KDHFCO_07585 or KDHFCO_09030

9. cellobiose glucohydrolase, EC 3.2.1.21
   H2O + alpha-Cellobiose → 2 ALPHA-D-GLUCOSE  (cytosol)
   Genes: KDHFCO_01005 or KDHFCO_02295 or KDHFCO_03965 or KDHFCO_05010 or KDHFCO_05015 or KDHFCO_05270 or KDHFCO_05495 or KDHFCO_07585 or KDHFCO_09030

10. Cyanoglycoside glucohydrolase, EC 3.2.1.21
   H2O + Cyanoglycoside → beta-D-Glucose + Cyanohydrin  (cytosol)
   Genes: KDHFCO_01005 or KDHFCO_02295 or KDHFCO_03965 or KDHFCO_05010 or KDHFCO_05015 or KDHFCO_05270 or KDHFCO_05495 or KDHFCO_07585 or KDHFCO_09030

11. Cyanoglycoside glucohydrolase, EC 3.2.1.21
   H2O + Cyanoglycoside → Cyanohydrin + ALPHA-D-GLUCOSE  (cytosol)
   Genes: KDHFCO_01005 or KDHFCO_02295 or KDHFCO_03965 or KDHFCO_05010 or KDHFCO_05015 or KDHFCO_05270 or KDHFCO_05495 or KDHFCO_07585 or KDHFCO_09030

12. beta-D-Glucosyl-2-coumarinate glucohydrolase, EC 3.2.1.21
   H2O + beta-D-Glucosyl-2-coumarinate → beta-D-Glucose + 2-Coumarinate  (cytosol)
   Genes: KDHFCO_01005 or KDHFCO_02295 or KDHFCO_03965 or KDHFCO_05010 or KDHFCO_05015 or KDHFCO_05270 or KDHFCO_05495 or KDHFCO_07585 or KDHFCO_09030

13. beta-D-Glucosyl-2-coumarinate glucohydrolase, EC 3.2.1.21
   H2O + beta-D-Glucosyl-2-coumarinate → 2-Coumarinate + ALPHA-D-GLUCOSE  (cytosol)
   Genes: KDHFCO_01005 or KDHFCO_02295 or KDHFCO_03965 or KDHFCO_05010 or KDHFCO_05015 or KDHFCO_05270 or KDHFCO_05495 or KDHFCO_07585 or KDHFCO_09030

14. 1,4-beta-D-Glucan glucohydrolase, EC 3.2.1.21
   H2O + Cellulose → beta-D-Glucose  (cytosol)
   Genes: KDHFCO_01005 or KDHFCO_02295 or KDHFCO_03965 or KDHFCO_05010 or KDHFCO_05015 or KDHFCO_05270 or KDHFCO_05495 or KDHFCO_07585 or KDHFCO_09030

15. Exo-cellobiohydrolase, EC 3.2.1.91
   H2O + Cellotetraose → 2 CELB  (extracellular space)
   Genes: KDHFCO_01005 or KDHFCO_02295 or KDHFCO_03965 or KDHFCO_05010 or KDHFCO_05015 or KDHFCO_05270 or KDHFCO_05495 or KDHFCO_07585 or KDHFCO_09030

16. Extracellular cellulose degradation, EC 3.2.1.21
   499 H2O + Cellulose-e0 → 500 D-Glucose  (extracellular space)
   Genes: KDHFCO_01005 or KDHFCO_02295 or KDHFCO_03965 or KDHFCO_05010 or KDHFCO_05015 or KDHFCO_05270 or KDHFCO_05495 or KDHFCO_07585 or KDHFCO_09030